Reactions with no subsystem in Bacillus cereus BAG1X2 2
Subsystem of AGORA2 Bacillus cereus BAG1X2 2, a genome-scale metabolic model of Bacillus cereus BAG1X2 2, version 2.01. It holds 30 reactions and 71 genes.

1. ATP synthase (four protons for one ATP), EC 3.6.3.14
   ADP [cytosol] + 4 H+ [extracellular space] + phosphate [cytosol] -> ATP [cytosol] + H2O [cytosol] + 3 H+ [cytosol]
   Genes: ICK_RS00990 and ICK_RS01005 and unknown genes and ICK_RS00995 and (ICK_RS01010 or WP_000847214.1) and unknown gene and ICK_RS01000 and (ICK_RS03650 or ICK_RS11115 or ICK_RS00970 or ICK_RS22545)

2. cytochrome oxidase bd (ubiquinol-8: 2 protons), EC 1.10.3.14
   2 H+ [cytosol] + 0.5 O2 [cytosol] + Ubiquinol-8 [cytosol] -> H2O [cytosol] + 2 H+ [extracellular space] + Ubiquinone-8 [cytosol]
   Genes: 1053174.3.283_19.peg or 1053174.3.284_17.peg or 1053174.3.3710_19.peg or 1053174.3.3711_17.peg or 1053174.3.683_19.peg or 1053174.3.684_17.peg

3. menaquinol oxidase (7:2 protons), EC 1.10.3.12
   4 H+ [cytosol] + Menaquinol 7 [cytosol] + 0.5 O2 [cytosol] -> H2O [cytosol] + 4 H+ [extracellular space] + Menaquinone 7 [cytosol]
   Genes: ICK_RS23825 and ICK_RS23830 and ICK_RS23820 and ICK_RS23815

4. Cytochrome-c reductase (menaquinol 7: 3 protons), EC 1.10.2.2
   2 Ferricytochrome c [cytosol] + H+ [cytosol] + Menaquinol 7 [cytosol] <-> 2 Ferrocytochrome C [cytosol] + 3 H+ [extracellular space] + Menaquinone 7 [cytosol]
   Genes: ICK_RS19850 and ICK_RS19845 and ICK_RS19840

5. cytochrome-c oxidase (2 protons), EC 1.9.3.1
   2 Ferrocytochrome C + 2 H+ + 0.5 O2 -> 2 Ferricytochrome c + H2O  (cytosol)
   Genes: ICK_RS07970 or ICK_RS07985 or ICK_RS07975 or ICK_RS07980

6. cytochrome-c oxidase (H+/e- = 2), EC 1.9.3.1
   2 Ferrocytochrome C [cytosol] + 6 H+ [cytosol] + 0.5 O2 [cytosol] -> 2 Ferricytochrome c [cytosol] + H2O [cytosol] + 4 H+ [extracellular space]
   Genes: ICK_RS07985 and ICK_RS07970 and ICK_RS07980 and ICK_RS07975

7. FMNH2-dependent monooxygenase, EC 1.14.14.5
   Reduced FMN + Isethionic acid + O2 -> FMN + glycolaldehyde + H2O + H+ + Sulfite  (cytosol)
   Genes: ICK_RS12995

8. FMNH2-dependent monooxygenase (methanesulfonate), EC 1.14.14.34, 1.14.14.5, 1.14.14.
   Reduced FMN + methanesulfonate + O2 -> formaldehyde + FMN + H2O + H+ + Sulfite  (cytosol)
   Genes: ICK_RS12995

9. FMNH2-dependent monooxygenase (ethanesulfonate)
   ethanesulfonate + Reduced FMN + O2 -> Acetaldehyde + FMN + H2O + H+ + Sulfite  (cytosol)
   Genes: ICK_RS12995

10. FMNH2-dependent monooxygenase (butanesulfonate), EC 1.14.14.5
   butanesulfonate + Reduced FMN + O2 -> Butanal + FMN + H2O + H+ + Sulfite  (cytosol)
   Genes: ICK_RS12995

11. FMN-dependent monooxygenase (hexanesulfonate)
   Reduced FMN + hexanesulfonate + O2 -> FMN + H2O + H+ + hexanal + Sulfite  (cytosol)
   Genes: ICK_RS12995

12. FMNH2-dependent monooxygenase (sulfoacetate)
   Reduced FMN + O2 + sulfoacetate -> FMN + glyoxylate + H2O + H+ + Sulfite  (cytosol)
   Genes: ICK_RS12995

13. Fe2 NAD oxidoreductase
   2 Fe2+ + H+ + NAD+ <-> 2 Fe3+ + NADH  (cytosol)
   Genes: ICK_RS17690 or ICK_RS02175

14. bio1
   0.0079397 10-Formyltetrahydrofolate + 0.0079397 2-Demethylmenaquinone 8 + 0.0079397 5-Methyltetrahydrofolate + 0.0079397 acyl carrier protein + 0.0018061 Peptidoglycan polymer (n subunits) + 0.0079397 Adenosylcobalamin + 0.0018061 Anteisoheptadecanoyllipoteichoic acid (n=24), linked, unsubstituted + 0.0018061 Anteisoheptadecanoyllipoteichoic acid (n=24), linked, N-acetyl-D-glucosamine + 0.0018061 Anteisoheptadecanoyllipoteichoic acid (n=24), linked, D-alanine substituted + 0.0018061 Anteisoheptadecanoyllipoteichoic acid (n=24), linked, glucose substituted + 0.26756 L-alanine + 0.0079397 S-Adenosyl-L-methionine + 0.1934 L-arginine + 0.14833 L-asparagine + 0.14833 L-aspartate + 41.2914 ATP + 0.0079397 calcium(2+) + 0.0079397 Chloride + 0.0085871 cardiolipin (tetraoctadecanoyl, n-C18:0) + 0.0085871 cardiolipin (14-methyl-hexadecanoyl, anteiso-C17) + 0.0085871 cardiolipin (15-methyl-hexadecanoyl, iso-C17) + 0.0079397 CoA + 0.0079397 Co2+ + 0.026124 CTP + 0.0079397 Cu2+ + 0.056954 L-cysteine + 0.017309 dATP + 0.0095683 dCTP + 0.0095683 dGTP + DNA replication + 0.017309 dTTP + 0.0079397 FAD + 0.0079397 Fe2+ + 0.0079397 Fe3+ + 0.261 L-glutamine + 0.261 L-glutamate + 0.40933 Glycine + 0.0018061 glycerol teichoic acid (n=45), linked, unsubstituted + 0.0018061 glycerol teichoic acid (n=45), linked, D-ala substituted + 0.0018061 glycerol teichoic acid (n=45), linked, glucose substituted + 0.0079397 Reduced glutathione + 0.042403 GTP + 41.257 H+ + 0.081948 L-histidine + 0.0018061 Isoheptadecanoyllipoteichoic acid (n=24), linked, unsubstituted + 0.0018061 Isoheptadecanoyllipoteichoic acid (n=24), linked, N-acetyl-D-glucosamine + 0.0018061 Isoheptadecanoyllipoteichoic acid (n=24), linked, D-alanine substituted + 0.0018061 Isoheptadecanoyllipoteichoic acid (n=24), linked, glucose substituted + 0.27043 L-isoleucine + 0.0079397 potassium + 0.34746 L-leucine + 0.3237 L-lysine + 0.1135 L-methionine + 0.0079397 magnesium + 0.0079397 Mn2+ + 0.0079397 Menaquinone 8 + 0.0079397 NAD+ + 0.0079397 NADP+ + 0.0085871 phosphatidylethanolamine (dioctadecanoyl, n-C18:0) + 0.0085871 Phosphatidylethanolamine (14-methyl-hexadecanoyl, anteiso-C17) + 0.0085871 Phosphatidylethanolamine (15-methyl-hexadecanoyl, iso-C17) + 0.0085871 Phosphatidylglycerol (dioctadecanoyl, n-C18:0) + 0.0085871 Phosphatidylglycerol (14-methyl-hexadecanoyl, anteiso-C17) + 0.0085871 Phosphatidylglycerol (15-methyl-hexadecanoyl, iso-C17) + 0.17619 L-phenylalanine + 0.0079397 Protoheme + 0.16103 L-proline + Protein biosynthesis + 0.0079397 Putrescine + 0.0079397 Pyridoxal 5-phosphate + 0.0079397 Ubiquinone-8 + 0.0079397 Riboflavin + RNA transcription + 0.21675 L-serine + 0.0079397 Siroheme + 0.0079397 sulfate + 0.0079397 Spermidine + 0.0018061 Stearoyllipoteichoic acid (n=24), linked, unsubstituted + 0.0018061 Stearoyllipoteichoic acid (n=24), linked, N-acetyl-D-glucosamine + 0.0018061 Stearoyllipoteichoic acid (n=24), linked, D-alanine substituted + 0.0018061 Stearoyllipoteichoic acid (n=24), linked, glucose substituted + 0.0018061 minor teichoic acid (acetylgalactosamine glucose phosphate, n=30) + 0.001806 teichuronic acid (GlcA + GalNac, 45 repeating unit) + 0.0079397 5,6,7,8-Tetrahydrofolate + 0.0079397 Thiamine diphosphate + 0.18684 L-threonine + 0.054496 L-tryptophan + 0.11104 L-tyrosine + 0.0018061 Undecaprenyl diphosphate + 0.001806 UDP-D-glucuronate + 0.028225 UTP + 0.30772 L-valine + 0.0079397 Zinc -> 0.0072242 Peptidoglycan polymer (n-1 subunits) + 41.257 ADP + 0.0079397 apoprotein + Produced biomass + 0.0079397 Cobinamide + 0.0079397 5,6-Dimethylbenzimidazole + 45.354 H2O + 41.2491 phosphate + 0.1849 Diphosphate  (cytosol)

15. flavin reductase (NAD), EC 1.5.1.36, 1.5.1.41
   H+ + NADH + Riboflavin -> NAD+ + Reduced riboflavin  (cytosol)
   Genes: ICK_RS06735

16. frdo, EC 1.18.1.2
   Reduced ferredoxin + NADP+ -> Oxidized ferredoxin + H+ + NADPH  (cytosol)
   Genes: WP_001078268.1 or WP_016079876.1

17. hydrogenase (ubiquinone-8: 2 protons), EC 1.12.99.6
   Hydrogen [cytosol] + 2 H+ [cytosol] + Ubiquinone-8 [cytosol] -> 2 H+ [extracellular space] + Ubiquinol-8 [cytosol]
   Genes: unknown genes and (WP_016079711.1 or ICK_RS18060 or ICK_RS03480 or WP_016079963.1 or ICK_RS01435 or WP_000448870.1) and unknown genes and (ICK_RS30095 or ICK_RS10905) and unknown genes

18. NADH dehydrogenase (ubiquinone-8 ), EC 1.6.5.3
   H+ + NADH + Ubiquinone-8 -> NAD+ + Ubiquinol-8  (cytosol)
   Genes: ICK_RS02715 or WP_000856602.1 or WP_000682065.1 or ICK_RS02080 or ICK_RS21165 or ICK_RS02795

19. NADH dehydrogenase (ubiquinone-8 & 3.5 protons), EC 1.6.5.3
   4.5 H+ [cytosol] + NADH [cytosol] + Ubiquinone-8 [cytosol] -> 3.5 H+ [extracellular space] + NAD+ [cytosol] + Ubiquinol-8 [cytosol]
   Genes: (ICK_RS17625 or WP_016082421.1) or (ICK_RS01050 and ICK_RS01075 and ICK_RS01080 and ICK_RS01085 and ICK_RS01070 and ICK_RS01060 and unknown genes and ICK_RS01055 and ICK_RS01030 and ICK_RS01065 and unknown genes and ICK_RS01035)

20. NADH dehydrogenase (demethylmenaquinone-8 & 2.8 protons), EC 1.6.5.3
   2-Demethylmenaquinone 8 [cytosol] + 3.8 H+ [cytosol] + NADH [cytosol] -> 2-Demethylmenaquinol 8 [cytosol] + 2.8 H+ [extracellular space] + NAD+ [cytosol]
   Genes: ICK_RS17625 or WP_016082421.1

21. NADH dehydrogenase (demethylmenaquinone-8 & 0 protons), EC 1.6.5.3
   2-Demethylmenaquinone 8 + H+ + NADH -> 2-Demethylmenaquinol 8 + NAD+  (cytosol)
   Genes: ICK_RS02795 or ICK_RS21165 or ICK_RS02080 or WP_000682065.1 or WP_000856602.1 or ICK_RS02715

22. Nitrate reductase (Ubiquinol-8), EC 1.7.99.4
   2 H+ [cytosol] + Nitrate [cytosol] + Ubiquinol-8 [cytosol] -> H2O [cytosol] + 2 H+ [extracellular space] + Nitrite [cytosol] + Ubiquinone-8 [cytosol]
   Genes: 1053174.3.3516_3.peg or 1053174.3.3517_4.peg or 1053174.3.3518_2.peg or 1053174.3.3519_1.peg

23. nitrite Reductase (NADH), EC 1.7.1.15
   5 H+ + 3 NADH + Nitrite -> 2 H2O + 3 NAD+ + Ammonium  (cytosol)
   Genes: 1053174.3.3502_49.peg or 1053174.3.3503_52.peg

24. Nitrite reductase (NADP), EC 1.7.1.4
   5 H+ + 3 NADPH + Nitrite -> 2 H2O + 3 NADP+ + Ammonium  (cytosol)
   Genes: 1053174.3.3502_49.peg or 1053174.3.3503_52.peg

25. sn-glycerol 3-phosphate:quinone oxidoreductase
   Glycerol 3-phosphate + Chinone <-> Dihydroxyacetone phosphate + Hydroquinone  (cytosol)
   Genes: WP_016082265.1 or WP_016082603.1

26. Cytochrome oxidase, proton pump (Menaquinol), EC 1.10.3.12
   4 H+ [cytosol] + Menaquinol 8 [cytosol] + 0.5 O2 [cytosol] -> H2O [cytosol] + 4 H+ [extracellular space] + Menaquinone 8 [cytosol]
   Genes: 1053174.3.1611_5.peg or 1053174.3.1612_6.peg or 1053174.3.1613_7.peg or 1053174.3.1614_8.peg

27. NADH dehydrogenase (menaquinone-8 & 0 protons), EC 1.6.5.3
   H+ + Menaquinone 8 + NADH -> Menaquinol 8 + NAD+  (cytosol)
   Genes: ICK_RS02795 or ICK_RS21165 or ICK_RS02080 or WP_000682065.1 or WP_000856602.1 or ICK_RS02715

28. cytochrome oxidase bd (menaquinol-8: 2 protons), EC 1.10.3.12
   2 H+ [cytosol] + Menaquinol 8 [cytosol] + 0.5 O2 [cytosol] -> H2O [cytosol] + 2 H+ [extracellular space] + Menaquinone 8 [cytosol]
   Genes: 1053174.3.283_19.peg or 1053174.3.284_17.peg or 1053174.3.3710_19.peg or 1053174.3.3711_17.peg or 1053174.3.683_19.peg or 1053174.3.684_17.peg

29. NADH dehydrogenase (menaquinone-8 & 2 protons), EC 1.6.5.3
   3 H+ [cytosol] + Menaquinone 8 [cytosol] + NADH [cytosol] -> 2 H+ [extracellular space] + Menaquinol 8 [cytosol] + NAD+ [cytosol]
   Genes: ICK_RS17625 or WP_016082421.1

30. Nitrate reductase (Menaquinol-8), EC 1.7.99.4
   2 H+ [cytosol] + Menaquinol 8 [cytosol] + Nitrate [cytosol] -> H2O [cytosol] + 2 H+ [extracellular space] + Menaquinone 8 [cytosol] + Nitrite [cytosol]
   Genes: 1053174.3.3516_3.peg or 1053174.3.3517_4.peg or 1053174.3.3518_2.peg or 1053174.3.3519_1.peg